One subsystem of 28037.232 (emmamglass/PATHGENN), a genome-scale metabolic model of Streptococcus mitis: 3 reactions and 2 genes.
The model file names no subsystems; reactions are grouped by the subsystem or pathway that their identifiers have in BiGG, VMH, KEGG or MetaCyc, so a group may be only a fragment of its pathway.
Identifiers like spn:SP_1017 are KEGG genes, often of other species, which seem to stand in for this genome's matching genes.

1. 2-Hydroxy-5-Methyl-Cis,Cis-Muconate 2-Oxo-5-Methyl-Cis-Muconate Isomerase, EC 5.3.2.-
   2-Hydroxy-5-methyl-cis,cis-muconate <-> 2-Oxo-5-methyl-cis-muconate  (cytosol)
   Genes: spn:SP_1017

2. 4-Methylcatechol:oxygen 2,3-oxidoreductase(decyclizing), EC 1.13.11.2
   4-Methylcatechol + O2 -> 2-Hydroxy-5-methyl-cis,cis-muconic semialdehyde + H+  (cytosol)
   Genes: sjj:SPJ_0097

3. 3-Methylcatechol:oxygen 2,3-oxidoreductase(decyclizing), EC 1.13.11.2
   3-Methylcatechol + O2 -> 2-Hydroxy-6-oxo-hept-2,4-dienoate + H+  (cytosol)
   Genes: sjj:SPJ_0097

Genes: spn:SP_1017, sjj:SPJ_0097

Subsystem: Xylene degradation